One subsystem of AGORA2 Escherichia coli 2735000, a genome-scale metabolic model of Escherichia coli 2735000, version 2.01: 1161 reactions (part 3 of 6).

reaction | equation | compartment | EC | gene rule | PMID
Crotonobetaine transport, periplasmatic | crotonobetaine [cytosol] => crotonobetaine [periplasm] | several | - | - | -
Cu2+ diffusion extracellular to periplasm | Cu2+ [extracellular space] <=> Cu2+ [periplasm] | several | - | - | -
Copper transport via ABC system, periplasmatic | ATP [cytosol] + Cu2+ [periplasm] + Water [cytosol] => ADP [cytosol] + Cu2+ [cytosol] + proton [cytosol] + hydrogenphosphate [cytosol] | several | - | - | -
Copper export via ATPase, periplasmatic | ATP [cytosol] + Cu2+ [cytosol] + Water [cytosol] => ADP [cytosol] + Cu2+ [periplasm] + proton [cytosol] + hydrogenphosphate [cytosol] | several | - | - | -
cerivastatin-M1-glucuronide diffusion extracellular to periplasm | cerivastatin-M1-glucuronide [extracellular space] <=> cerivastatin-M1-glucuronide [periplasm] | several | - | - | -
Glucuronate transport in via proton symport cerivastatin-M1-glucuronide, periplasmatic | cerivastatin-M1-glucuronide [periplasm] + proton [periplasm] => cerivastatin-M1-glucuronide [cytosol] + proton [cytosol] | several | - | - | -
cerivastatin-M23-glucuronide diffusion extracellular to periplasm | cerivastatin-M23-glucuronide [extracellular space] <=> cerivastatin-M23-glucuronide [periplasm] | several | - | - | -
Glucuronate transport in via proton symport cerivastatin-M23-glucuronide, periplasmatic | cerivastatin-M23-glucuronide [periplasm] + proton [periplasm] => cerivastatin-M23-glucuronide [cytosol] + proton [cytosol] | several | - | - | -
Cyanate diffusion extracellular to periplasm | Cyanate [extracellular space] <=> Cyanate [periplasm] | several | - | - | -
Cyanate transport via proton symport, periplasmatic | Cyanate [periplasm] + proton [periplasm] => Cyanate [cytosol] + proton [cytosol] | several | - | - | -
Cytidine diffusion extracellular to periplasm | Cytidine [extracellular space] <=> Cytidine [periplasm] | several | - | - | -
cytidine transport in via proton symport, periplasmatic | Cytidine [periplasm] + proton [periplasm] => Cytidine [cytosol] + proton [cytosol] | several | - | - | -
Cytidine Transport in via Sodium Symport, periplasmatic | Cytidine [periplasm] + Sodium [periplasm] => Cytidine [cytosol] + Sodium [cytosol] | several | - | - | -
Clonazepam diffusion extracellular to periplasm | Clonazepam [extracellular space] <=> Clonazepam [periplasm] | several | - | - | -
Deaminated Amiodarone Glucuronide (M14) diffusion extracellular to periplasm | Deaminated Amiodarone Glucuronide (M14) [extracellular space] <=> Deaminated Amiodarone Glucuronide (M14) [periplasm] | several | - | - | -
Glucuronate transport in via proton symport Deaminated Amiodarone Glucuronide (M14), periplasmatic | Deaminated Amiodarone Glucuronide (M14) [periplasm] + proton [periplasm] => Deaminated Amiodarone Glucuronide (M14) [cytosol] + proton [cytosol] | several | - | - | -
beta-glucuronidase reaction product export Deaminated Amiodarone (M5), periplasmatic | Deaminated Amiodarone (M5) [cytosol] => Deaminated Amiodarone (M5) [periplasm] | several | - | - | -
Deaminated Amiodarone (M5) diffusion extracellular to periplasm | Deaminated Amiodarone (M5) [extracellular space] <=> Deaminated Amiodarone (M5) [periplasm] | several | - | - | -
2-deoxyadenosine diffusion extracellular to periplasm | 2-deoxyadenosine [extracellular space] <=> 2-deoxyadenosine [periplasm] | several | - | - | -
deoxyadenosine transport in via proton symport reversible, periplasmatic | 2-deoxyadenosine [periplasm] + proton [periplasm] <=> 2-deoxyadenosine [cytosol] + proton [cytosol] | several | - | - | -
Diclofenac Acyl Glucuronide diffusion extracellular to periplasm | Diclofenac Acyl Glucuronide [extracellular space] <=> Diclofenac Acyl Glucuronide [periplasm] | several | - | - | -
Glucuronate transport in via proton symport Diclofenac Acyl Glucuronide, periplasmatic | Diclofenac Acyl Glucuronide [periplasm] + proton [periplasm] => Diclofenac Acyl Glucuronide [cytosol] + proton [cytosol] | several | - | - | -
beta-glucuronidase reaction product export Diclofenac, periplasmatic | Diclofenac [cytosol] => Diclofenac [periplasm] | several | - | - | -
Diclofenac diffusion extracellular to periplasm | Diclofenac [extracellular space] <=> Diclofenac [periplasm] | several | - | - | -
deoxycholic acid diffusion extracellular to periplasm | deoxycholic acid [extracellular space] <=> deoxycholic acid [periplasm] | several | - | - | -
Deoxycytidine diffusion extracellular to periplasm | Deoxycytidine [extracellular space] <=> Deoxycytidine [periplasm] | several | - | - | -
deoxycytidine transport in via proton symport reversible, periplasmatic | Deoxycytidine [periplasm] + proton [periplasm] <=> Deoxycytidine [cytosol] + proton [cytosol] | several | - | - | -
Di-N-Desethylamiodarone Glucuronide Conjugate (DDEA_Glc)  diffusion extracellular to periplasm | Di-N-Desethylamiodarone Glucuronide Conjugate (DDEA_Glc) [extracellular space] <=> Di-N-Desethylamiodarone Glucuronide Conjugate (DDEA_Glc) [periplasm] | several | - | - | -
Glucuronate transport in via proton symport Di-N-Desethylamiodarone Glucuronide Conjugate (DDEA_Glc), periplasmatic | Di-N-Desethylamiodarone Glucuronide Conjugate (DDEA_Glc) [periplasm] + proton [periplasm] => Di-N-Desethylamiodarone Glucuronide Conjugate (DDEA_Glc) [cytosol] + proton [cytosol] | several | - | - | -
beta-glucuronidase reaction product export Di-N-Desethylamiodarone (DDEA), periplasmatic | Di-N-Desethylamiodarone (DDEA) [cytosol] => Di-N-Desethylamiodarone (DDEA) [periplasm] | several | - | - | -
Di-N-Desethylamiodarone (DDEA)  diffusion extracellular to periplasm | Di-N-Desethylamiodarone (DDEA) [extracellular space] <=> Di-N-Desethylamiodarone (DDEA) [periplasm] | several | - | - | -
Desmethylastemozole Glucuronide diffusion extracellular to periplasm | Desmethylastemozole Glucuronide [extracellular space] <=> Desmethylastemozole Glucuronide [periplasm] | several | - | - | -
Glucuronate transport in via proton symport Desmethylastemozole Glucuronide, periplasmatic | Desmethylastemozole Glucuronide [periplasm] + proton [periplasm] => Desmethylastemozole Glucuronide [cytosol] + proton [cytosol] | several | - | - | -
beta-glucuronidase reaction product export Desmethylastemizole, periplasmatic | Desmethylastemizole [cytosol] => Desmethylastemizole [periplasm] | several | - | - | -
Desmethylastemizole diffusion extracellular to periplasm | Desmethylastemizole [extracellular space] <=> Desmethylastemizole [periplasm] | several | - | - | -
Gemcitabine diffusion extracellular to periplasm | Gemcitabine [extracellular space] <=> Gemcitabine [periplasm] | several | - | - | -
Cytidine Deaminase (Gemcitabine), periplasmatic | Gemcitabine + Water + proton => 2,2-Difluorodeoxyuridine + Ammonium | periplasm | - | - | -
2,2-Difluorodeoxyuridine diffusion extracellular to periplasm | 2,2-Difluorodeoxyuridine [extracellular space] <=> 2,2-Difluorodeoxyuridine [periplasm] | several | - | - | -
glycochenodeoxycholate diffusion extracellular to periplasm | glycochenodeoxycholate [extracellular space] <=> glycochenodeoxycholate [periplasm] | several | - | - | -
Deoxyguanosine diffusion extracellular to periplasm | Deoxyguanosine [extracellular space] <=> Deoxyguanosine [periplasm] | several | - | - | -
deoxyguanosine transport in via proton symport, periplasmatic | Deoxyguanosine [periplasm] + proton [periplasm] => Deoxyguanosine [cytosol] + proton [cytosol] | several | - | - | -
5,6-Dihydro-5-fluorouracil diffusion extracellular to periplasm | 5,6-Dihydro-5-fluorouracil [extracellular space] <=> 5,6-Dihydro-5-fluorouracil [periplasm] | several | - | - | -
5,6-Dihydro 5-Fluoro Uracil Transport via Faciliated Diffusion, periplasmatic | 5,6-Dihydro-5-fluorouracil [periplasm] <=> 5,6-Dihydro-5-fluorouracil [cytosol] | several | - | - | -
2,3-dihydroxicinnamic acid diffusion extracellular to periplasm | 2,3-dihydroxicinnamic acid [extracellular space] <=> 2,3-dihydroxicinnamic acid [periplasm] | several | - | - | -
2,3-dihydroxicinnamic acid transport in via proton symport reversible, periplasmatic | 2,3-dihydroxicinnamic acid [periplasm] + proton [periplasm] <=> 2,3-dihydroxicinnamic acid [cytosol] + proton [cytosol] | several | - | - | -
3-(2,3-Dihydroxyphenyl)propanoate diffusion extracellular to periplasm | 3-(2,3-Dihydroxyphenyl)propanoate [extracellular space] <=> 3-(2,3-Dihydroxyphenyl)propanoate [periplasm] | several | - | - | -
3-(2,3-Dihydroxyphenyl)propanoate transport in via proton symport reversible, periplasmatic | 3-(2,3-Dihydroxyphenyl)propanoate [periplasm] + proton [periplasm] <=> 3-(2,3-Dihydroxyphenyl)propanoate [cytosol] + proton [cytosol] | several | - | - | -
Digoxin 16-Glucuronide diffusion extracellular to periplasm | Digoxin 16-Glucuronide [extracellular space] <=> Digoxin 16-Glucuronide [periplasm] | several | - | - | -
Glucuronate transport in via proton symport Digoxin 16-Glucuronide, periplasmatic | Digoxin 16-Glucuronide [periplasm] + proton [periplasm] => Digoxin 16-Glucuronide [cytosol] + proton [cytosol] | several | - | - | -
beta-glucuronidase reaction product export Digoxin, periplasmatic | Digoxin [cytosol] => Digoxin [periplasm] | several | - | - | -
Digoxin diffusion extracellular to periplasm | Digoxin [extracellular space] <=> Digoxin [periplasm] | several | - | - | -
Deoxyinosine diffusion extracellular to periplasm | Deoxyinosine [extracellular space] <=> Deoxyinosine [periplasm] | several | - | - | -
deoxyinosine transport in via proton symport, periplasmatic | Deoxyinosine [periplasm] + proton [periplasm] => Deoxyinosine [cytosol] + proton [cytosol] | several | - | - | -
Deleobuvir Glucuronide diffusion extracellular to periplasm | Deleobuvir Glucuronide [extracellular space] <=> Deleobuvir Glucuronide [periplasm] | several | - | - | -
Glucuronate transport in via proton symport Deleobuvir Glucuronide, periplasmatic | Deleobuvir Glucuronide [periplasm] + proton [periplasm] => Deleobuvir Glucuronide [cytosol] + proton [cytosol] | several | - | - | -
beta-glucuronidase reaction product export Deleobuvir, periplasmatic | Deleobuvir [cytosol] => Deleobuvir [periplasm] | several | - | - | -
Deleobuvir diffusion extracellular to periplasm | Deleobuvir [extracellular space] <=> Deleobuvir [periplasm] | several | - | - | -
Dimethylamine diffusion extracellular to periplasm | Dimethylamine [extracellular space] <=> Dimethylamine [periplasm] | several | - | - | -
Dimethylamine transport via proton symport, reversible, periplasmatic | Dimethylamine [periplasm] + proton [periplasm] <=> Dimethylamine [cytosol] + proton [cytosol] | several | - | - | -
Dimethyl sulfoxide diffusion extracellular to periplasm | Dimethyl sulfoxide [extracellular space] <=> Dimethyl sulfoxide [periplasm] | several | - | - | -
Dimethyl sulfide diffusion extracellular to periplasm | Dimethyl sulfide [extracellular space] <=> Dimethyl sulfide [periplasm] | several | - | - | -
beta-glucuronidase reaction product export 5-O-Desmethyl Donepezil, periplasmatic | 5-O-Desmethyl Donepezil [cytosol] => 5-O-Desmethyl Donepezil [periplasm] | several | - | - | -
5-O-Desmethyl Donepezil diffusion extracellular to periplasm | 5-O-Desmethyl Donepezil [extracellular space] <=> 5-O-Desmethyl Donepezil [periplasm] | several | - | - | -
beta-glucuronidase reaction product export 6-O-Desmethyldonepezil, periplasmatic | 6-O-Desmethyldonepezil [cytosol] => 6-O-Desmethyldonepezil [periplasm] | several | - | - | -
6-O-Desmethyldonepezil diffusion extracellular to periplasm | 6-O-Desmethyldonepezil [extracellular space] <=> 6-O-Desmethyldonepezil [periplasm] | several | - | - | -
Donepezil Metabolite M11 diffusion extracellular to periplasm | Donepezil Metabolite M11 [extracellular space] <=> Donepezil Metabolite M11 [periplasm] | several | - | - | -
Glucuronate transport in via proton symport Donepezil Metabolite M11, periplasmatic | Donepezil Metabolite M11 [periplasm] + proton [periplasm] => Donepezil Metabolite M11 [cytosol] + proton [cytosol] | several | - | - | -
Donepezil Metabolite M12 diffusion extracellular to periplasm | Donepezil Metabolite M12 [extracellular space] <=> Donepezil Metabolite M12 [periplasm] | several | - | - | -
Glucuronate transport in via proton symport Donepezil Metabolite M12, periplasmatic | Donepezil Metabolite M12 [periplasm] + proton [periplasm] => Donepezil Metabolite M12 [cytosol] + proton [cytosol] | several | - | - | -
Donepezil Metabolite M13 diffusion extracellular to periplasm | Donepezil Metabolite M13 [extracellular space] <=> Donepezil Metabolite M13 [periplasm] | several | - | - | -
Glucuronate transport in via proton symport Donepezil Metabolite M13, periplasmatic | Donepezil Metabolite M13 [periplasm] + proton [periplasm] => Donepezil Metabolite M13 [cytosol] + proton [cytosol] | several | - | - | -
Donepezil Metabolite M14 diffusion extracellular to periplasm | Donepezil Metabolite M14 [extracellular space] <=> Donepezil Metabolite M14 [periplasm] | several | - | - | -
Glucuronate transport in via proton symport Donepezil Metabolite M14, periplasmatic | Donepezil Metabolite M14 [periplasm] + proton [periplasm] => Donepezil Metabolite M14 [cytosol] + proton [cytosol] | several | - | - | -
beta-glucuronidase reaction product export Donepezil Metabolite M9, periplasmatic | Donepezil Metabolite M9 [cytosol] => Donepezil Metabolite M9 [periplasm] | several | - | - | -
Donepezil Metabolite M9 diffusion extracellular to periplasm | Donepezil Metabolite M9 [extracellular space] <=> Donepezil Metabolite M9 [periplasm] | several | - | - | -
Etravarine Dihydroxylated Glucuronide diffusion extracellular to periplasm | Etravarine Dihydroxylated Glucuronide [extracellular space] <=> Etravarine Dihydroxylated Glucuronide [periplasm] | several | - | - | -
Glucuronate transport in via proton symport Etravarine Dihydroxylated Glucuronide, periplasmatic | Etravarine Dihydroxylated Glucuronide [periplasm] + proton [periplasm] => Etravarine Dihydroxylated Glucuronide [cytosol] + proton [cytosol] | several | - | - | -
beta-glucuronidase reaction product export Etravarine Dihydroxylated (M4  M5  M6), periplasmatic | Etravarine Dihydroxylated (M4, M5, M6) [cytosol] => Etravarine Dihydroxylated (M4, M5, M6) [periplasm] | several | - | - | -
Etravarine Dihydroxylated (M4, M5, M6) diffusion extracellular to periplasm | Etravarine Dihydroxylated (M4, M5, M6) [extracellular space] <=> Etravarine Dihydroxylated (M4, M5, M6) [periplasm] | several | - | - | -
Dihydroxyvoriconazole Glucuronide diffusion extracellular to periplasm | Dihydroxyvoriconazole Glucuronide [extracellular space] <=> Dihydroxyvoriconazole Glucuronide [periplasm] | several | - | - | -
Glucuronate transport in via proton symport Dihydroxyvoriconazole Glucuronide, periplasmatic | Dihydroxyvoriconazole Glucuronide [periplasm] + proton [periplasm] => Dihydroxyvoriconazole Glucuronide [cytosol] + proton [cytosol] | several | - | - | -
beta-glucuronidase reaction product export Dihydroxyvoriconazole, periplasmatic | Dihydroxyvoriconazole [cytosol] => Dihydroxyvoriconazole [periplasm] | several | - | - | -
Dihydroxyvoriconazole diffusion extracellular to periplasm | Dihydroxyvoriconazole [extracellular space] <=> Dihydroxyvoriconazole [periplasm] | several | - | - | -
2-deoxy-D-ribose diffusion extracellular to periplasm | 2-deoxy-D-ribose [extracellular space] <=> 2-deoxy-D-ribose [periplasm] | several | - | - | -
Deoxyribose transport via ABC system, periplasmatic | ATP [cytosol] + 2-deoxy-D-ribose [periplasm] + Water [cytosol] => ADP [cytosol] + 2-deoxy-D-ribose [cytosol] + proton [cytosol] + hydrogenphosphate [cytosol] | several | - | - | -
Deoxyuridine diffusion extracellular to periplasm | Deoxyuridine [extracellular space] <=> Deoxyuridine [periplasm] | several | - | - | -
deoxyuridine transport in via proton symport, periplasmatic | Deoxyuridine [periplasm] + proton [periplasm] => Deoxyuridine [cytosol] + proton [cytosol] | several | - | - | -
Dextrorphan O-Glucuronide diffusion extracellular to periplasm | Dextrorphan O-Glucuronide [extracellular space] <=> Dextrorphan O-Glucuronide [periplasm] | several | - | - | -
Glucuronate transport in via proton symport Dextrorphan O-Glucuronide, periplasmatic | Dextrorphan O-Glucuronide [periplasm] + proton [periplasm] => Dextrorphan O-Glucuronide [cytosol] + proton [cytosol] | several | - | - | -
beta-glucuronidase reaction product export Dextrorphan, periplasmatic | Dextrorphan [cytosol] => Dextrorphan [periplasm] | several | - | - | -
Dextrorphan diffusion extracellular to periplasm | Dextrorphan [extracellular space] <=> Dextrorphan [periplasm] | several | - | - | -
Efavirenz Glucuronide diffusion extracellular to periplasm | Efavirenz Glucuronide [extracellular space] <=> Efavirenz Glucuronide [periplasm] | several | - | - | -
Glucuronate transport in via proton symport Efavirenz Glucuronide, periplasmatic | Efavirenz Glucuronide [periplasm] + proton [periplasm] => Efavirenz Glucuronide [cytosol] + proton [cytosol] | several | - | - | -
beta-glucuronidase reaction product export Efavirenz, periplasmatic | Efavirenz [cytosol] => Efavirenz [periplasm] | several | - | - | -
Efavirenz diffusion extracellular to periplasm | Efavirenz [extracellular space] <=> Efavirenz [periplasm] | several | - | - | -
Eltrombopag Glucuronide (M2) diffusion extracellular to periplasm | Eltrombopag Glucuronide (M2) [extracellular space] <=> Eltrombopag Glucuronide (M2) [periplasm] | several | - | - | -
Glucuronate transport in via proton symport Eltrombopag Glucuronide (M2), periplasmatic | Eltrombopag Glucuronide (M2) [periplasm] + proton [periplasm] => Eltrombopag Glucuronide (M2) [cytosol] + proton [cytosol] | several | - | - | -
Eltrombopag M3 (Glucuronide Conjugate) diffusion extracellular to periplasm | Eltrombopag M3 (Glucuronide Conjugate) [extracellular space] <=> Eltrombopag M3 (Glucuronide Conjugate) [periplasm] | several | - | - | -
Glucuronate transport in via proton symport Eltrombopag M3 (Glucuronide Conjugate), periplasmatic | Eltrombopag M3 (Glucuronide Conjugate) [periplasm] + proton [periplasm] => Eltrombopag M3 (Glucuronide Conjugate) [cytosol] + proton [cytosol] | several | - | - | -
Eltrombopag M4 (Glucuronide Conjugate) diffusion extracellular to periplasm | Eltrombopag M4 (Glucuronide Conjugate) [extracellular space] <=> Eltrombopag M4 (Glucuronide Conjugate) [periplasm] | several | - | - | -
Glucuronate transport in via proton symport Eltrombopag M4 (Glucuronide Conjugate), periplasmatic | Eltrombopag M4 (Glucuronide Conjugate) [periplasm] + proton [periplasm] => Eltrombopag M4 (Glucuronide Conjugate) [cytosol] + proton [cytosol] | several | - | - | -
beta-glucuronidase reaction product export Eltrombopag, periplasmatic | Eltrombopag [cytosol] => Eltrombopag [periplasm] | several | - | - | -
Eltrombopag diffusion extracellular to periplasm | Eltrombopag [extracellular space] <=> Eltrombopag [periplasm] | several | - | - | -
17beta-estradiol 3-glucosiduronic acid diffusion extracellular to periplasm | 17beta-estradiol 3-glucosiduronic acid [extracellular space] <=> 17beta-estradiol 3-glucosiduronic acid [periplasm] | several | - | - | -
Glucuronate transport in via proton symport estradiol-17-glucuronide, periplasmatic | 17beta-estradiol 3-glucosiduronic acid [periplasm] + proton [periplasm] => 17beta-estradiol 3-glucosiduronic acid [cytosol] + proton [cytosol] | several | - | - | -
beta-glucuronidase reaction product export estradiol, periplasmatic | Estradiol c [cytosol] => Estradiol c [periplasm] | several | - | - | -
estradiol diffusion extracellular to periplasm | Estradiol c [extracellular space] <=> Estradiol c [periplasm] | several | - | - | -
16-Glucuronide-estriol diffusion extracellular to periplasm | 16-Glucuronide-estriol [extracellular space] <=> 16-Glucuronide-estriol [periplasm] | several | - | - | -
Glucuronate transport in via proton symport estriol-16-glucuronide, periplasmatic | 16-Glucuronide-estriol [periplasm] + proton [periplasm] => 16-Glucuronide-estriol [cytosol] + proton [cytosol] | several | - | - | -
beta-glucuronidase reaction product export estriol, periplasmatic | Estriol c [cytosol] => Estriol c [periplasm] | several | - | - | -
estriol diffusion extracellular to periplasm | Estriol c [extracellular space] <=> Estriol c [periplasm] | several | - | - | -
estrone 3-glucosiduronic acid diffusion extracellular to periplasm | estrone 3-glucosiduronic acid [extracellular space] <=> estrone 3-glucosiduronic acid [periplasm] | several | - | - | -
Glucuronate transport in via proton symport Estrone-3-glucuronide, periplasmatic | estrone 3-glucosiduronic acid [periplasm] + proton [periplasm] => estrone 3-glucosiduronic acid [cytosol] + proton [cytosol] | several | - | - | -
estrone diffusion extracellular to periplasm | Estrone cytosol [extracellular space] <=> Estrone cytosol [periplasm] | several | - | - | -
beta-glucuronidase reaction product export estrone, periplasmatic | Estrone cytosol [cytosol] => Estrone cytosol [periplasm] | several | - | - | -
etha[c] diffusion extracellular to periplasm | Ethanolamine [extracellular space] <=> Ethanolamine [periplasm] | several | - | - | -
Ethanolamine transport in via proton symport, periplasmatic | Ethanolamine [periplasm] + proton [periplasm] => Ethanolamine [cytosol] + proton [cytosol] | several | - | - | -
ethanesulfonate diffusion extracellular to periplasm | ethanesulfonate [extracellular space] <=> ethanesulfonate [periplasm] | several | - | - | -
ethanesulfonate transport via ABC system, periplasmatic | ATP [cytosol] + ethanesulfonate [periplasm] + Water [cytosol] => ADP [cytosol] + ethanesulfonate [cytosol] + proton [cytosol] + hydrogenphosphate [cytosol] | several | - | - | -
ethanol diffusion extracellular to periplasm | Ethanol [extracellular space] <=> Ethanol [periplasm] | several | - | - | -
ethanol reversible transport via proton symport, periplasmatic | Ethanol [periplasm] + proton [periplasm] <=> Ethanol [cytosol] + proton [cytosol] | several | - | - | -
Ezetimibe Glucuronide diffusion extracellular to periplasm | Ezetimibe Glucuronide [extracellular space] <=> Ezetimibe Glucuronide [periplasm] | several | - | - | -
Glucuronate transport in via proton symport Ezetimibe Glucuronide, periplasmatic | Ezetimibe Glucuronide [periplasm] + proton [periplasm] => Ezetimibe Glucuronide [cytosol] + proton [cytosol] | several | - | - | -
beta-glucuronidase reaction product export Ezetimibe, periplasmatic | Ezetimibe [cytosol] => Ezetimibe [periplasm] | several | - | - | -
Ezetimibe diffusion extracellular to periplasm | Ezetimibe [extracellular space] <=> Ezetimibe [periplasm] | several | - | - | -
formaldehyde diffusion extracellular to periplasm | formaldehyde [extracellular space] <=> formaldehyde [periplasm] | several | - | - | -
Free Diffusion, periplasmatic | formaldehyde [periplasm] <=> formaldehyde [cytosol] | several | - | - | -
5-Fluorocytosine diffusion extracellular to periplasm | 5-Fluorocytosine [extracellular space] <=> 5-Fluorocytosine [periplasm] | several | - | - | -
5-fluorocytosine transport via Faciliated Diffusion, periplasmatic | 5-Fluorocytosine [periplasm] <=> 5-Fluorocytosine [cytosol] | several | - | - | -
Fe2+ diffusion extracellular to periplasm | Fe2+ [extracellular space] <=> Fe2+ [periplasm] | several | - | - | -
iron (II) transport via ABC system, periplasmatic | ATP [cytosol] + Fe2+ [periplasm] + Water [cytosol] => ADP [cytosol] + Fe2+ [cytosol] + proton [cytosol] + hydrogenphosphate [cytosol] | several | - | - | -
Fe3+ diffusion extracellular to periplasm | Fe3+ [extracellular space] <=> Fe3+ [periplasm] | several | - | - | -
iron (III) transport via ABC system, periplasmatic | ATP [cytosol] + Fe3+ [periplasm] + Water [cytosol] => ADP [cytosol] + Fe3+ [cytosol] + proton [cytosol] + hydrogenphosphate [cytosol] | several | 3.6.3.30 | - | -
iron III transport, periplasmatic | Fe3+ [periplasm] => Fe3+ [cytosol] | several | - | - | -
Ferrichrome diffusion extracellular to periplasm | Ferrichrome [extracellular space] <=> Ferrichrome [periplasm] | several | - | - | -
Ferrichrome transport via ABC module, periplasmatic | ATP [cytosol] + Ferrichrome [periplasm] + Water [cytosol] => ADP [cytosol] + Ferrichrome [cytosol] + proton [cytosol] + hydrogenphosphate [cytosol] | several | 3.6.3.34 | - | -
Folate secretion, periplasmatic | Folate [cytosol] => Folate [periplasm] | several | - | - | -
Folate diffusion extracellular to periplasm | Folate [extracellular space] <=> Folate [periplasm] | several | - | - | -
Formate diffusion extracellular to periplasm | Formate [extracellular space] <=> Formate [periplasm] | several | - | - | -
formate transport in via proton symport, periplasmatic | Formate [periplasm] + proton [periplasm] <=> Formate [cytosol] + proton [cytosol] | several | - | - | -
D-Fructuronate diffusion extracellular to periplasm | D-Fructuronate [extracellular space] <=> D-Fructuronate [periplasm] | several | - | - | -
D-fructuronate transport via proton symport, reversible, periplasmatic | D-Fructuronate [periplasm] + proton [periplasm] <=> D-Fructuronate [cytosol] + proton [cytosol] | several | - | - | -
D-Fructose diffusion extracellular to periplasm | D-Fructose [extracellular space] <=> D-Fructose [periplasm] | several | - | - | -
D-fructose transport via PEP:Pyr PTS, periplasmatic | D-Fructose [periplasm] + Phosphoenolpyruvate [cytosol] => D-Fructose 1-phosphate [cytosol] + Pyruvate [cytosol] | several | - | - | -
L-Fucose 1-phosphate diffusion extracellular to periplasm | L-Fucose 1-phosphate [extracellular space] <=> L-Fucose 1-phosphate [periplasm] | several | - | - | -
Fucose 1-phosphate transport via phosphate antiport, periplasmatic | L-Fucose 1-phosphate [periplasm] + 2 hydrogenphosphate [cytosol] <=> L-Fucose 1-phosphate [cytosol] + 2 hydrogenphosphate [periplasm] | several | - | - | -
Fumarate diffusion extracellular to periplasm | Fumarate [extracellular space] <=> Fumarate [periplasm] | several | - | - | -
Fumarate transport via proton symport (2 H), periplasmatic | Fumarate [periplasm] + 2 proton [periplasm] => Fumarate [cytosol] + 2 proton [cytosol] | several | - | - | -
Fumarate transport via diffusion, periplasmatic | Fumarate [cytosol] <=> Fumarate [periplasm] | several | - | - | -
fumarate irreversible transport via symport, periplasmatic | Fumarate [periplasm] + proton [periplasm] => Fumarate [cytosol] + proton [cytosol] | several | - | - | -
fluvstatin-glucuronide diffusion extracellular to periplasm | fluvstatin-glucuronide [extracellular space] <=> fluvstatin-glucuronide [periplasm] | several | - | - | -
Glucuronate transport in via proton symport fluvstatin-glucuronide, periplasmatic | fluvstatin-glucuronide [periplasm] + proton [periplasm] => fluvstatin-glucuronide [cytosol] + proton [cytosol] | several | - | - | -
des-isopropyl-dihydro-fluvastatin-tetranor-glucuronide diffusion extracellular to periplasm | des-isopropyl-dihydro-fluvastatin-tetranor-glucuronide [extracellular space] <=> des-isopropyl-dihydro-fluvastatin-tetranor-glucuronide [periplasm] | several | - | - | -
Glucuronate transport in via proton symport des-isopropyl-dihydro-fluvastatin-tetranor-glucuronide, periplasmatic | des-isopropyl-dihydro-fluvastatin-tetranor-glucuronide [periplasm] + proton [periplasm] => des-isopropyl-dihydro-fluvastatin-tetranor-glucuronide [cytosol] + proton [cytosol] | several | - | - | -
beta-glucuronidase reaction product export des-isopropyl-dihydro-fluvastatin-tetranor, periplasmatic | des-isopropyl-dihydro-fluvastatin-tetranor [cytosol] => des-isopropyl-dihydro-fluvastatin-tetranor [periplasm] | several | - | - | -
des-isopropyl-dihydro-fluvastatin-tetranor diffusion extracellular to periplasm | des-isopropyl-dihydro-fluvastatin-tetranor [extracellular space] <=> des-isopropyl-dihydro-fluvastatin-tetranor [periplasm] | several | - | - | -
beta-glucuronidase reaction product export fluvastatin, periplasmatic | fluvastatin [cytosol] => fluvastatin [periplasm] | several | - | - | -
fluvastatin diffusion extracellular to periplasm | fluvastatin [extracellular space] <=> fluvastatin [periplasm] | several | - | - | -
D-Glucose 6-phosphate diffusion extracellular to periplasm | D-Glucose 6-phosphate [extracellular space] <=> D-Glucose 6-phosphate [periplasm] | several | - | - | -
Glucose-6-phosphate transport via phosphate antiport, periplasmatic | D-Glucose 6-phosphate [periplasm] + 2 hydrogenphosphate [cytosol] => D-Glucose 6-phosphate [cytosol] + 2 hydrogenphosphate [periplasm] | several | - | - | -
D-Galactonate diffusion extracellular to periplasm | D-Galactonate [extracellular space] <=> D-Galactonate [periplasm] | several | - | - | -
D-galactonate transport via proton symport, reversible, periplasmatic | D-Galactonate [periplasm] + proton [periplasm] <=> D-Galactonate [cytosol] + proton [cytosol] | several | - | - | -
D-Galactarate diffusion extracellular to periplasm | D-Galactarate [extracellular space] <=> D-Galactarate [periplasm] | several | - | - | -
galactarate transport in via proton symport, periplasmatic | D-Galactarate [periplasm] + proton [periplasm] <=> D-Galactarate [cytosol] + proton [cytosol] | several | - | - | -
galactitol diffusion extracellular to periplasm | galactitol [extracellular space] <=> galactitol [periplasm] | several | - | - | -
Galactitol transport via PEP:Pyr PTS, periplasmatic | galactitol [periplasm] + Phosphoenolpyruvate [cytosol] => Galactitol 1-phosphate [cytosol] + Pyruvate [cytosol] | several | - | - | -
galacturonate transport in via proton symport, periplasmatic | D-Galacturonate [cytosol] + proton [cytosol] <=> D-Galacturonate [periplasm] + proton [periplasm] | several | - | - | -
D-Galacturonate diffusion extracellular to periplasm | D-Galacturonate [extracellular space] <=> D-Galacturonate [periplasm] | several | - | - | -
D-Galactose diffusion extracellular to periplasm | D-Galactose [extracellular space] <=> D-Galactose [periplasm] | several | - | - | -
D-galactose transport via ABC system, periplasmatic | ATP [cytosol] + D-Galactose [periplasm] + Water [cytosol] => ADP [cytosol] + D-Galactose [cytosol] + proton [cytosol] + hydrogenphosphate [cytosol] | several | 3.6.3.17 | - | -
Galactose Transport (Uniport), periplasmatic | D-Galactose [periplasm] <=> D-Galactose [cytosol] | several | - | - | -
D-Galactose Transport via Proton Symport, periplasmatic | D-Galactose [periplasm] + 2 proton [periplasm] => D-Galactose [cytosol] + 2 proton [cytosol] | several | - | - | -
D-Glucosamine diffusion extracellular to periplasm | D-Glucosamine [extracellular space] <=> D-Glucosamine [periplasm] | several | - | - | -
D-glucosamine transport via PEP:Pyr PTS, periplasmatic | D-Glucosamine [periplasm] + Phosphoenolpyruvate [cytosol] => D-Glucosamine 6-phosphate [cytosol] + Pyruvate [cytosol] | several | - | - | -
gamma-butyrobetaine transport, periplasmatic | gamma-butyrobetaine [cytosol] => gamma-butyrobetaine [periplasm] | several | - | - | -
Glycocholate diffusion extracellular to periplasm | glycocholate [extracellular space] <=> glycocholate [periplasm] | several | - | - | -
glucuronide-conjugate of 3-methoxy-acetaminophen diffusion extracellular to periplasm | glucuronide-conjugate of 3-methoxy-acetaminophen [extracellular space] <=> glucuronide-conjugate of 3-methoxy-acetaminophen [periplasm] | several | - | - | -
Glucuronate transport in via proton symport glucuronide-conjugate of 3-methoxy-acetaminophen, periplasmatic | glucuronide-conjugate of 3-methoxy-acetaminophen [periplasm] + proton [periplasm] => glucuronide-conjugate of 3-methoxy-acetaminophen [cytosol] + proton [cytosol] | several | - | - | -
D-gluconate diffusion extracellular to periplasm | D-gluconate [extracellular space] <=> D-gluconate [periplasm] | several | - | - | -
D-gluconate transport via proton symport, reversible, periplasmatic | D-gluconate [periplasm] + proton [periplasm] <=> D-gluconate [cytosol] + proton [cytosol] | several | - | - | -
D-glucarate(2-) diffusion extracellular to periplasm | D-glucarate(2-) [extracellular space] <=> D-glucarate(2-) [periplasm] | several | - | - | -
glucarate transport in via proton symport, periplasmatic | D-glucarate(2-) [periplasm] + proton [periplasm] <=> D-glucarate(2-) [cytosol] + proton [cytosol] | several | - | - | -
D-glucuronate diffusion extracellular to periplasm | D-glucuronate [extracellular space] <=> D-glucuronate [periplasm] | several | - | - | -
glucuronate transport in via proton symport, periplasmatic | D-glucuronate [periplasm] + proton [periplasm] <=> D-glucuronate [cytosol] + proton [cytosol] | several | - | - | -
D-glucose diffusion extracellular to periplasm | D-glucose [extracellular space] <=> D-glucose [periplasm] | several | - | - | -
D-glucose transport via ABC system, periplasmatic | ATP [cytosol] + D-glucose [periplasm] + Water [cytosol] => ADP [cytosol] + D-glucose [cytosol] + proton [cytosol] + hydrogenphosphate [cytosol] | several | 3.6.3.17 | - | -
D-glucose transport via PEP:Pyr PTS, periplasmatic | D-glucose [periplasm] + Phosphoenolpyruvate [cytosol] => D-Glucose 6-phosphate [cytosol] + Pyruvate [cytosol] | several | - | - | -
D-glucose transport in via proton symport, periplasmatic | D-glucose [periplasm] + proton [periplasm] => D-glucose [cytosol] + proton [cytosol] | several | - | - | -
L-glutamine diffusion extracellular to periplasm | L-glutamine [extracellular space] <=> L-glutamine [periplasm] | several | - | - | -
L-glutamine transport via ABC system, periplasmatic | ATP [cytosol] + L-glutamine [periplasm] + Water [cytosol] => ADP [cytosol] + L-glutamine [cytosol] + proton [cytosol] + hydrogenphosphate [cytosol] | several | 3.6.3.21 | - | -
L-glutamine reversible transport via proton symport, periplasmatic | L-glutamine [periplasm] + proton [periplasm] <=> L-glutamine [cytosol] + proton [cytosol] | several | - | - | -
Galantamine Glucuronide diffusion extracellular to periplasm | Galantamine Glucuronide [extracellular space] <=> Galantamine Glucuronide [periplasm] | several | - | - | -
Glucuronate transport in via proton symport Galantamine Glucuronide, periplasmatic | Galantamine Glucuronide [periplasm] + proton [periplasm] => Galantamine Glucuronide [cytosol] + proton [cytosol] | several | - | - | -
beta-glucuronidase reaction product export Galantamine, periplasmatic | Galantamine [cytosol] => Galantamine [periplasm] | several | - | - | -
Galantamine diffusion extracellular to periplasm | Galantamine [extracellular space] <=> Galantamine [periplasm] | several | - | - | -
L-glutamate diffusion extracellular to periplasm | L-glutamate [extracellular space] <=> L-glutamate [periplasm] | several | - | - | -
L-glutamate transport via ABC system, periplasmatic | ATP [cytosol] + L-glutamate [periplasm] + Water [cytosol] => ADP [cytosol] + L-glutamate [cytosol] + proton [cytosol] + hydrogenphosphate [cytosol] | several | 3.6.3.21 | - | -
L-glutamate transport in via proton symport, periplasmatic | L-glutamate [periplasm] + proton [periplasm] => L-glutamate [cytosol] + proton [cytosol] | several | - | - | -
Major Facilitator (Mfs) Tcdb:2.A.18.6.3, periplasmatic | L-glutamate [periplasm] + Sodium [periplasm] => L-glutamate [cytosol] + Sodium [cytosol] | several | - | - | -

Subsystem: Transport, periplasmatic